# Fatty acid biosynthesis - Brucella melitensis bv. 3 Ether
KEGG pathway bmee00061
Organism: Brucella melitensis bv. 3 Ether (Prokaryotes > Bacteria > Alphaproteobacteria > Brucella)
Genes are placed on KEGG's reference pathway by orthology. The organism may not use every step.
Class: Metabolism > Lipid metabolism

Fatty acid biosynthesis, elongation (module M00083, complete in this genome)
(1) Acetyl-[acyl-carrier protein] + Malonyl-[acyl-carrier protein] => Acetoacetyl-[acp]. Acetyl-[acyl-carrier protein] + Malonyl-[acyl-carrier protein] <=> Acetoacetyl-[acp] + CO2 + Acyl-carrier protein (R04355, EC 2.3.1.179, 2.3.1.41). Catalysed by 3-oxoacyl-[acyl-carrier-protein] synthase I: DK62_1416; 3-oxoacyl-[acyl-carrier-protein] synthase II: DK62_557, DK62_558, fabF (DK62_940).
(2) Acetoacetyl-[acp] <=> (3R)-3-Hydroxybutanoyl-[acyl-carrier protein]. (3R)-3-Hydroxybutanoyl-[acyl-carrier protein] + NADP+ <=> Acetoacetyl-[acp] + NADPH + H+ (R04533, EC 1.1.1.100). Catalysed by 3-oxoacyl-[acyl-carrier protein] reductase: DK62_2217, DK62_2440, DK62_2671, DK62_3031, fabG (DK62_942).
(3) (3R)-3-Hydroxybutanoyl-[acyl-carrier protein] <=> But-2-enoyl-[acyl-carrier protein]. (3R)-3-Hydroxybutanoyl-[acyl-carrier protein] <=> But-2-enoyl-[acyl-carrier protein] + H2O (R04428, EC 4.2.1.59). Catalysed by 3-hydroxyacyl-[acyl-carrier protein] dehydratase / trans-2-decenoyl-[acyl-carrier protein] isomerase: fabA (DK62_1415); 3-hydroxyacyl-[acyl-carrier-protein] dehydratase: fabZ (DK62_270).
(4) But-2-enoyl-[acyl-carrier protein] <=> Butyryl-[acp]. Butyryl-[acp] + NAD+ <=> But-2-enoyl-[acyl-carrier protein] + NADH + H+ (R04429, EC 1.3.1.9). Catalysed by enoyl-[acyl-carrier protein] reductase I: DK62_1417, DK62_977. Alternatively: Butyryl-[acp] + NADP+ <=> But-2-enoyl-[acyl-carrier protein] + NADPH + H+ (R04430, EC 1.3.1.10). Catalysed by enoyl-[acyl-carrier protein] reductase I: DK62_1417, DK62_977.
(5) Butyryl-[acp] + Malonyl-[acyl-carrier protein] => 3-Oxohexanoyl-[acp]. Butyryl-[acp] + Malonyl-[acyl-carrier protein] <=> 3-Oxohexanoyl-[acp] + CO2 + Acyl-carrier protein (R04952, EC 2.3.1.179, 2.3.1.41). Catalysed by 3-oxoacyl-[acyl-carrier-protein] synthase I: DK62_1416; 3-oxoacyl-[acyl-carrier-protein] synthase II: DK62_557, DK62_558, fabF.
(6) 3-Oxohexanoyl-[acp] <=> (3R)-3-Hydroxyhexanoyl-[acyl-carrier protein]. (3R)-3-Hydroxyhexanoyl-[acyl-carrier protein] + NADP+ <=> 3-Oxohexanoyl-[acp] + NADPH + H+ (R04953, EC 1.1.1.100). Catalysed by 3-oxoacyl-[acyl-carrier protein] reductase: DK62_2217, DK62_2440, DK62_2671, DK62_3031, fabG.
(7) (3R)-3-Hydroxyhexanoyl-[acyl-carrier protein] <=> trans-Hex-2-enoyl-[acp]. (3R)-3-Hydroxyhexanoyl-[acyl-carrier protein] <=> trans-Hex-2-enoyl-[acp] + H2O (R04954, EC 4.2.1.59). Catalysed by 3-hydroxyacyl-[acyl-carrier protein] dehydratase / trans-2-decenoyl-[acyl-carrier protein] isomerase: fabA; 3-hydroxyacyl-[acyl-carrier-protein] dehydratase: fabZ.
(8) trans-Hex-2-enoyl-[acp] <=> Hexanoyl-[acp]. Hexanoyl-[acp] + NAD+ <=> trans-Hex-2-enoyl-[acp] + NADH + H+ (R04955, EC 1.3.1.9). Catalysed by enoyl-[acyl-carrier protein] reductase I: DK62_1417, DK62_977. Alternatively: Hexanoyl-[acp] + NADP+ <=> trans-Hex-2-enoyl-[acp] + NADPH + H+ (R04956, EC 1.3.1.10). Catalysed by enoyl-[acyl-carrier protein] reductase I: DK62_1417, DK62_977.
(9) Hexanoyl-[acp] + Malonyl-[acyl-carrier protein] => 3-Oxooctanoyl-[acp]. Hexanoyl-[acp] + Malonyl-[acyl-carrier protein] <=> 3-Oxooctanoyl-[acp] + CO2 + Acyl-carrier protein (R04957, EC 2.3.1.179, 2.3.1.41). Catalysed by 3-oxoacyl-[acyl-carrier-protein] synthase I: DK62_1416; 3-oxoacyl-[acyl-carrier-protein] synthase II: DK62_557, DK62_558, fabF.
(10) 3-Oxooctanoyl-[acp] <=> (3R)-3-Hydroxyoctanoyl-[acyl-carrier protein]. (3R)-3-Hydroxyoctanoyl-[acyl-carrier protein] + NADP+ <=> 3-Oxooctanoyl-[acp] + NADPH + H+ (R04536, EC 1.1.1.100). Catalysed by 3-oxoacyl-[acyl-carrier protein] reductase: DK62_2217, DK62_2440, DK62_2671, DK62_3031, fabG.
(11) (3R)-3-Hydroxyoctanoyl-[acyl-carrier protein] <=> trans-Oct-2-enoyl-[acp]. (3R)-3-Hydroxyoctanoyl-[acyl-carrier protein] <=> trans-Oct-2-enoyl-[acp] + H2O (R04537, EC 4.2.1.59). Catalysed by 3-hydroxyacyl-[acyl-carrier protein] dehydratase / trans-2-decenoyl-[acyl-carrier protein] isomerase: fabA; 3-hydroxyacyl-[acyl-carrier-protein] dehydratase: fabZ.
(12) trans-Oct-2-enoyl-[acp] <=> Octanoyl-[acp]. Octanoyl-[acp] + NAD+ <=> trans-Oct-2-enoyl-[acp] + NADH + H+ (R04958, EC 1.3.1.9). Catalysed by enoyl-[acyl-carrier protein] reductase I: DK62_1417, DK62_977. Alternatively: Octanoyl-[acp] + NADP+ <=> trans-Oct-2-enoyl-[acp] + NADPH + H+ (R04959, EC 1.3.1.10). Catalysed by enoyl-[acyl-carrier protein] reductase I: DK62_1417, DK62_977.
(13) Octanoyl-[acp] + Malonyl-[acyl-carrier protein] => 3-Oxodecanoyl-[acp]. Octanoyl-[acp] + Malonyl-[acyl-carrier protein] <=> 3-Oxodecanoyl-[acp] + CO2 + Acyl-carrier protein (R04960, EC 2.3.1.179, 2.3.1.41). Catalysed by 3-oxoacyl-[acyl-carrier-protein] synthase I: DK62_1416; 3-oxoacyl-[acyl-carrier-protein] synthase II: DK62_557, DK62_558, fabF.
(14) 3-Oxodecanoyl-[acp] <=> (3R)-3-Hydroxydecanoyl-[acyl-carrier protein]. (3R)-3-Hydroxydecanoyl-[acyl-carrier protein] + NADP+ <=> 3-Oxodecanoyl-[acp] + NADPH (R04534, EC 1.1.1.100). Catalysed by 3-oxoacyl-[acyl-carrier protein] reductase: DK62_2217, DK62_2440, DK62_2671, DK62_3031, fabG.
(15) (3R)-3-Hydroxydecanoyl-[acyl-carrier protein] <=> trans-Dec-2-enoyl-[acp]. (3R)-3-Hydroxydecanoyl-[acyl-carrier protein] <=> trans-Dec-2-enoyl-[acp] + H2O (R04535, EC 4.2.1.59). Catalysed by 3-hydroxyacyl-[acyl-carrier protein] dehydratase / trans-2-decenoyl-[acyl-carrier protein] isomerase: fabA; 3-hydroxyacyl-[acyl-carrier-protein] dehydratase: fabZ.
(16) trans-Dec-2-enoyl-[acp] <=> Decanoyl-[acp]. Decanoyl-[acp] + NAD+ <=> trans-Dec-2-enoyl-[acp] + NADH + H+ (R04961, EC 1.3.1.9). Catalysed by enoyl-[acyl-carrier protein] reductase I: DK62_1417, DK62_977. Alternatively: Decanoyl-[acp] + NADP+ <=> trans-Dec-2-enoyl-[acp] + NADPH + H+ (R04962, EC 1.3.1.10). Catalysed by enoyl-[acyl-carrier protein] reductase I: DK62_1417, DK62_977.
(17) Decanoyl-[acp] + Malonyl-[acyl-carrier protein] => 3-Oxododecanoyl-[acp]. Decanoyl-[acp] + Malonyl-[acyl-carrier protein] <=> 3-Oxododecanoyl-[acp] + CO2 + Acyl-carrier protein (R04963, EC 2.3.1.179, 2.3.1.41). Catalysed by 3-oxoacyl-[acyl-carrier-protein] synthase I: DK62_1416; 3-oxoacyl-[acyl-carrier-protein] synthase II: DK62_557, DK62_558, fabF.
(18) 3-Oxododecanoyl-[acp] <=> (3R)-3-Hydroxydodecanoyl-[acyl-carrier protein]. (3R)-3-Hydroxydodecanoyl-[acyl-carrier protein] + NADP+ <=> 3-Oxododecanoyl-[acp] + NADPH + H+ (R04964, EC 1.1.1.100). Catalysed by 3-oxoacyl-[acyl-carrier protein] reductase: DK62_2217, DK62_2440, DK62_2671, DK62_3031, fabG.
(19) (3R)-3-Hydroxydodecanoyl-[acyl-carrier protein] <=> trans-Dodec-2-enoyl-[acp]. (3R)-3-Hydroxydodecanoyl-[acyl-carrier protein] <=> trans-Dodec-2-enoyl-[acp] + H2O (R04965, EC 4.2.1.59). Catalysed by 3-hydroxyacyl-[acyl-carrier protein] dehydratase / trans-2-decenoyl-[acyl-carrier protein] isomerase: fabA; 3-hydroxyacyl-[acyl-carrier-protein] dehydratase: fabZ.
(20) trans-Dodec-2-enoyl-[acp] <=> Dodecanoyl-[acyl-carrier protein]. Dodecanoyl-[acyl-carrier protein] + NAD+ <=> trans-Dodec-2-enoyl-[acp] + NADH + H+ (R04724, EC 1.3.1.9). Catalysed by enoyl-[acyl-carrier protein] reductase I: DK62_1417, DK62_977. Alternatively: Dodecanoyl-[acyl-carrier protein] + NADP+ <=> trans-Dodec-2-enoyl-[acp] + NADPH + H+ (R04725, EC 1.3.1.10). Catalysed by enoyl-[acyl-carrier protein] reductase I: DK62_1417, DK62_977.
(21) Dodecanoyl-[acyl-carrier protein] + Malonyl-[acyl-carrier protein] => 3-Oxotetradecanoyl-[acp]. Dodecanoyl-[acyl-carrier protein] + Malonyl-[acyl-carrier protein] <=> 3-Oxotetradecanoyl-[acp] + CO2 + Acyl-carrier protein (R04726, EC 2.3.1.179, 2.3.1.41). Catalysed by 3-oxoacyl-[acyl-carrier-protein] synthase I: DK62_1416; 3-oxoacyl-[acyl-carrier-protein] synthase II: DK62_557, DK62_558, fabF.
(22) 3-Oxotetradecanoyl-[acp] <=> (3R)-3-Hydroxytetradecanoyl-[acyl-carrier protein]. (3R)-3-Hydroxytetradecanoyl-[acyl-carrier protein] + NADP+ <=> 3-Oxotetradecanoyl-[acp] + NADPH + H+ (R04566, EC 1.1.1.100). Catalysed by 3-oxoacyl-[acyl-carrier protein] reductase: DK62_2217, DK62_2440, DK62_2671, DK62_3031, fabG.
(23) (3R)-3-Hydroxytetradecanoyl-[acyl-carrier protein] <=> trans-Tetradec-2-enoyl-[acp]. (3R)-3-Hydroxytetradecanoyl-[acyl-carrier protein] <=> trans-Tetradec-2-enoyl-[acp] + H2O (R04568, EC 4.2.1.59). Catalysed by 3-hydroxyacyl-[acyl-carrier protein] dehydratase / trans-2-decenoyl-[acyl-carrier protein] isomerase: fabA; 3-hydroxyacyl-[acyl-carrier-protein] dehydratase: fabZ.
(24) trans-Tetradec-2-enoyl-[acp] <=> Tetradecanoyl-[acp]. Tetradecanoyl-[acp] + NAD+ <=> trans-Tetradec-2-enoyl-[acp] + NADH + H+ (R04966, EC 1.3.1.9). Catalysed by enoyl-[acyl-carrier protein] reductase I: DK62_1417, DK62_977. Alternatively: Tetradecanoyl-[acp] + NADP+ <=> trans-Tetradec-2-enoyl-[acp] + NADPH + H+ (R04967, EC 1.3.1.10). Catalysed by enoyl-[acyl-carrier protein] reductase I: DK62_1417, DK62_977.
(25) Tetradecanoyl-[acp] + Malonyl-[acyl-carrier protein] => 3-Oxohexadecanoyl-[acp]. Tetradecanoyl-[acp] + Malonyl-[acyl-carrier protein] <=> 3-Oxohexadecanoyl-[acp] + CO2 + Acyl-carrier protein (R04968, EC 2.3.1.179, 2.3.1.41). Catalysed by 3-oxoacyl-[acyl-carrier-protein] synthase I: DK62_1416; 3-oxoacyl-[acyl-carrier-protein] synthase II: DK62_557, DK62_558, fabF.
(26) 3-Oxohexadecanoyl-[acp] <=> (3R)-3-Hydroxypalmitoyl-[acyl-carrier protein]. (3R)-3-Hydroxypalmitoyl-[acyl-carrier protein] + NADP+ <=> 3-Oxohexadecanoyl-[acp] + NADPH + H+ (R04543, EC 1.1.1.100). Catalysed by 3-oxoacyl-[acyl-carrier protein] reductase: DK62_2217, DK62_2440, DK62_2671, DK62_3031, fabG.
(27) (3R)-3-Hydroxypalmitoyl-[acyl-carrier protein] <=> trans-Hexadec-2-enoyl-[acp]. (3R)-3-Hydroxypalmitoyl-[acyl-carrier protein] <=> trans-Hexadec-2-enoyl-[acp] + H2O (R04544, EC 4.2.1.59). Catalysed by 3-hydroxyacyl-[acyl-carrier protein] dehydratase / trans-2-decenoyl-[acyl-carrier protein] isomerase: fabA; 3-hydroxyacyl-[acyl-carrier-protein] dehydratase: fabZ.
(28) trans-Hexadec-2-enoyl-[acp] <=> Hexadecanoyl-[acp]. Hexadecanoyl-[acp] + NAD+ <=> trans-Hexadec-2-enoyl-[acp] + NADH + H+ (R04969, EC 1.3.1.9). Catalysed by enoyl-[acyl-carrier protein] reductase I: DK62_1417, DK62_977. Alternatively: Hexadecanoyl-[acp] + NADP+ <=> trans-Hexadec-2-enoyl-[acp] + NADPH + H+ (R04970, EC 1.3.1.10). Catalysed by enoyl-[acyl-carrier protein] reductase I: DK62_1417, DK62_977.

Fatty acid biosynthesis, initiation (module M00082, complete in this genome)
(1) Acetyl-CoA <=> Malonyl-CoA. ATP + Acetyl-CoA + HCO3- <=> ADP + Orthophosphate + Malonyl-CoA (R00742, EC 6.4.1.2). Catalysed by acetyl-CoA carboxylase, biotin carboxylase subunit: accC (DK62_508); acetyl-CoA carboxylase carboxyl transferase subunit alpha: accA (DK62_1554); acetyl-CoA carboxylase carboxyl transferase subunit beta: accD (DK62_1477); acetyl-CoA carboxylase biotin carboxyl carrier protein: accB (DK62_507).
(2) Malonyl-CoA => Malonyl-[acyl-carrier protein]. Malonyl-CoA + Acyl-carrier protein <=> CoA + Malonyl-[acyl-carrier protein] (R01626, EC 2.3.1.39). Catalysed by [acyl-carrier-protein] S-malonyltransferase: fabD (DK62_943).
(3) From the substrate of step 1: Acetyl-CoA => Acetyl-[acyl-carrier protein]. Reaction R01624. No gene is listed for this step.
(4) Acetyl-[acyl-carrier protein] + Malonyl-[acyl-carrier protein] => Acetoacetyl-[acp]. Reaction R04355 (DK62_1416, DK62_557, DK62_558, fabF), as in step 1 of module M00083.
Alternative to steps 3-4: Acetyl-CoA + Malonyl-[acyl-carrier protein] => Acetoacetyl-[acp]. Acetyl-CoA + Malonyl-[acyl-carrier protein] <=> Acetoacetyl-[acp] + CoA + CO2 (R10707, EC 2.3.1.180). Catalysed by 3-oxoacyl-[acyl-carrier-protein] synthase III: DK62_2937, fabH (DK62_632).

Further reactions
Hexadecanoic acid => Palmitoyl-CoA. ATP + Hexadecanoic acid + CoA <=> AMP + Palmitoyl-CoA + Diphosphate (R01280, EC 6.2.1.3). Catalysed by long-chain-fatty-acid---CoA ligase: DK62_1092.
Acyl-[acyl-carrier protein] + Malonyl-[acyl-carrier protein] => 3-Oxoacyl-[acyl-carrier protein]. Acyl-[acyl-carrier protein] + Malonyl-[acyl-carrier protein] <=> 3-Oxoacyl-[acyl-carrier protein] + CO2 + Acyl-carrier protein (R02768, EC 2.3.1.179, 2.3.1.41). Catalysed by 3-oxoacyl-[acyl-carrier-protein] synthase I: DK62_1416; 3-oxoacyl-[acyl-carrier-protein] synthase II: DK62_557, DK62_558, fabF.
3-Oxoacyl-[acyl-carrier protein] <=> (3R)-3-Hydroxyacyl-[acyl-carrier protein]. (3R)-3-Hydroxyacyl-[acyl-carrier protein] + NADP+ <=> 3-Oxoacyl-[acyl-carrier protein] + NADPH + H+ (R02767, EC 1.1.1.100). Catalysed by 3-oxoacyl-[acyl-carrier protein] reductase: DK62_2217, DK62_2440, DK62_2671, DK62_3031, fabG.
(3R)-3-Hydroxyacyl-[acyl-carrier protein] <=> trans-2,3-Dehydroacyl-[acyl-carrier protein]. (3R)-3-Hydroxyacyl-[acyl-carrier protein] <=> trans-2,3-Dehydroacyl-[acyl-carrier protein] + H2O (R10208, EC 4.2.1.59). Catalysed by 3-hydroxyacyl-[acyl-carrier protein] dehydratase / trans-2-decenoyl-[acyl-carrier protein] isomerase: fabA; 3-hydroxyacyl-[acyl-carrier-protein] dehydratase: fabZ.
trans-2,3-Dehydroacyl-[acyl-carrier protein] <=> Acyl-[acyl-carrier protein]. Acyl-[acyl-carrier protein] + NAD+ <=> trans-2,3-Dehydroacyl-[acyl-carrier protein] + NADH + H+ (R01403, EC 1.3.1.9). Catalysed by enoyl-[acyl-carrier protein] reductase I: DK62_1417, DK62_977.
trans-2,3-Dehydroacyl-[acyl-carrier protein] <=> Acyl-[acyl-carrier protein]. Acyl-[acyl-carrier protein] + NADP+ <=> trans-2,3-Dehydroacyl-[acyl-carrier protein] + NADPH + H+ (R01404, EC 1.3.1.10). Catalysed by enoyl-[acyl-carrier protein] reductase I: DK62_1417, DK62_977.
Hexadecanoyl-[acp] + Malonyl-[acyl-carrier protein] => 3-Oxostearoyl-[acp]. Hexadecanoyl-[acp] + Malonyl-[acyl-carrier protein] <=> 3-Oxostearoyl-[acp] + Acyl-carrier protein + CO2 (R07762, EC 2.3.1.179, 2.3.1.41). Catalysed by 3-oxoacyl-[acyl-carrier-protein] synthase I: DK62_1416; 3-oxoacyl-[acyl-carrier-protein] synthase II: DK62_557, DK62_558, fabF.
3-Oxostearoyl-[acp] <=> (3R)-3-Hydroxyoctadecanoyl-[acyl-carrier protein]. 3-Oxostearoyl-[acp] + NADPH + H+ <=> (3R)-3-Hydroxyoctadecanoyl-[acyl-carrier protein] + NADP+ (R07763, EC 1.1.1.100). Catalysed by 3-oxoacyl-[acyl-carrier protein] reductase: DK62_2217, DK62_2440, DK62_2671, DK62_3031, fabG.
(3R)-3-Hydroxyoctadecanoyl-[acyl-carrier protein] <=> (2E)-Octadecenoyl-[acp]. (3R)-3-Hydroxyoctadecanoyl-[acyl-carrier protein] <=> (2E)-Octadecenoyl-[acp] + H2O (R07764, EC 2.3.1.-, 4.2.1.-). Catalysed by 3-hydroxyacyl-[acyl-carrier-protein] dehydratase: fabZ.
(2E)-Octadecenoyl-[acp] <=> Octadecanoyl-[acyl-carrier protein]. (2E)-Octadecenoyl-[acp] + NADH + H+ <=> Octadecanoyl-[acyl-carrier protein] + NAD+ (R07765, EC 1.3.1.9). Catalysed by enoyl-[acyl-carrier protein] reductase I: DK62_1417, DK62_977.
trans-Dec-2-enoyl-[acp] <=> cis-Dec-3-enoyl-[acp] (R07639, EC 5.3.3.14). Catalysed by 3-hydroxyacyl-[acyl-carrier protein] dehydratase / trans-2-decenoyl-[acyl-carrier protein] isomerase: fabA.
Long-chain fatty acid => Long-chain acyl-CoA. ATP + Long-chain fatty acid + CoA <=> AMP + Diphosphate + Long-chain acyl-CoA (R00390, EC 6.2.1.3). Catalysed by long-chain-fatty-acid---CoA ligase: DK62_1092.

Other genes on the map
acpP (DK62_941): acyl carrier protein [K02078]

Compounds on the reference map, across all species
Acetyl-CoA; Malonyl-CoA; Palmitoyl-CoA; Acyl-[acyl-carrier protein]; Acyl-carrier protein; Hexadecanoic acid; Malonate; Long-chain fatty acid; 3-Oxoacyl-[acyl-carrier protein]; trans-2,3-Dehydroacyl-[acyl-carrier protein]; (9Z)-Octadecenoic acid; Oleoyl-[acyl-carrier protein]; Malonyl-[acyl-carrier protein]; (3R)-3-Hydroxyacyl-[acyl-carrier protein]; Octadecanoic acid; Decanoic acid; Dodecanoic acid; Long-chain acyl-CoA; Acetyl-[acyl-carrier protein]; Octadecanoyl-[acyl-carrier protein]; cis-Dec-3-enoyl-[acp]; But-2-enoyl-[acyl-carrier protein]; (3R)-3-Hydroxybutanoyl-[acyl-carrier protein]; (3R)-3-Hydroxydecanoyl-[acyl-carrier protein]; (3R)-3-Hydroxyoctanoyl-[acyl-carrier protein]; (3R)-3-Hydroxypalmitoyl-[acyl-carrier protein]; (3R)-3-Hydroxytetradecanoyl-[acyl-carrier protein]; Dodecanoyl-[acyl-carrier protein]; Acetoacetyl-[acp]; Butyryl-[acp]; 3-Oxohexanoyl-[acp]; (3R)-3-Hydroxyhexanoyl-[acyl-carrier protein]; trans-Hex-2-enoyl-[acp]; Hexanoyl-[acp]; 3-Oxooctanoyl-[acp]; trans-Oct-2-enoyl-[acp]; Octanoyl-[acp]; 3-Oxodecanoyl-[acp]; trans-Dec-2-enoyl-[acp]; Decanoyl-[acp]; 3-Oxododecanoyl-[acp]; (3R)-3-Hydroxydodecanoyl-[acyl-carrier protein]; trans-Dodec-2-enoyl-[acp]; 3-Oxotetradecanoyl-[acp]; trans-Tetradec-2-enoyl-[acp]; Tetradecanoyl-[acp]; 3-Oxohexadecanoyl-[acp]; trans-Hexadec-2-enoyl-[acp]; Hexadecanoyl-[acp]; Octanoic acid; Tetradecanoic acid; (9Z)-Hexadecenoic acid; 3-Oxostearoyl-[acp]; (3R)-3-Hydroxyoctadecanoyl-[acyl-carrier protein]; (2E)-Octadecenoyl-[acp]; Hexadecenoyl-[acyl-carrier protein]; Long-chain acyl-[acyl-carrier protein]; n-7 Unsaturated acyl-[acyl-carrier protein]

Modules complete in this genome
beta-Oxidation, acyl-CoA synthesis (M00086)
Fatty acid biosynthesis, initiation (M00082)
Fatty acid biosynthesis, elongation (M00083)

Related pathways
Citrate cycle (TCA cycle); Fatty acid degradation; beta-Alanine metabolism; Glycerolipid metabolism; Glycerophospholipid metabolism; Pyruvate metabolism; Lipoic acid metabolism
